AGORA2 Enterococcus faecalis TX1322, a genome-scale metabolic model of Enterococcus faecalis TX1322: subsystems with one or two reactions

Benzoate degradation
- 2-Hydroxymuconate <=> 4-Oxalocrotonate in the cytosol. 4-oxalocrotonate tautomerase (EC 5.3.2.6), encoded by 525278.3.peg.31.
- cis,cis-Muconate + H+ <=> mucolactone in the cytosol. muconate cycloisomerase (EC 5.5.1.1), encoded by 525278.3.peg.587 and 525278.3.peg.588.

Aminobenzoate degradation
- 4-nitrophenyl phosphate(2-) + H2O => H+ + phosphate + 4-Hydroxynitrobenzene, p-Nitrophenol in the cytosol. 4-Nitrophenyl phosphate phosphohydrolase (EC 3.1.3.1, 3.1.3.2, 3.1.3.41), encoded by 525278.3.peg.1647.

Methane metabolism
- D-arabino-6-Phospho-hex-3-ulose <=> D-Fructose 6-phosphate in the cytosol. 6-phospho-3-hexuloisomerase (EC 5.3.1.27), encoded by (525278.3.peg.1091 and 525278.3.peg.1097) or 525278.3.peg.1104.

Tryptophan metabolism
- 2 Acetyl-CoA <=> Acetoacetyl-CoA + CoA in the cytosol. Acetyl Coenzyme A C-Acetyltransferase (EC 2.3.1.9), encoded by 525278.3.peg.664 or 525278.3.peg.664.

Ascorbate and aldarate metabolism
- L-ascorbate-6-phosphate + H2O => 3-keto-L-gulonate-6-phosphate + H+ in the cytosol. L-ascorbate 6-phosphate lactonase (EC 3.1.1.-), encoded by 525278.3.peg.934.

Beta-alanine metabolism
- L-aspartate + H+ => beta-alanine + CO2 in the cytosol. Aspartate 1-Decarboxylase (EC 4.1.1.11, 4.1.1.15), encoded by 525278.3.273.peg.

Biotin metabolism
- Biotinyl-5-AMP + Diphosphate => ATP + Biotin + H+ in the cytosol. biotin-[acetyl-CoA-carboxylase] ligase, irreversible (EC 6.2.1.11, 6.3.4.9, 6.3.4.10, 6.3.4.11, 6.3.4.15), encoded by 525278.3.peg.2037.
- Holocarboxylase (biotin covalent bound to Lys residue of apoC) + ATP + Bicarbonate => ADP + Carboxybiotin-carboxyl-carrier protein + H+ + phosphate in the cytosol. biotin-carboxyl-carrier-protein:carbon-dioxide ligase (ADP-forming), encoded by 525278.3.peg.12 and 525278.3.peg.14 and 525278.3.peg.2037.

Heme synthesis
- Coproporphyrinogen III + 2 H+ + O2 => 2 CO2 + 2 H2O + Protoporphyrinogen IX in the cytosol. Coproporphyrinogen Oxidase (O2 Required) (EC 1.3.3.3), encoded by 525278.3.peg.762.
- Fe2+ + Protoporphyrin => 2 H+ + Protoheme in the cytosol. Ferrochelatase, Cytosol, encoded by 525278.3.peg.153.

Nucleotide sugar metabolism
- dTTP + D-Glucose 1-phosphate + H+ => dTDP-glucose(2-) + Diphosphate in the cytosol. Glucose-1-Phosphate Thymidylyltransferase (EC 2.7.7.24), encoded by 525278.3.peg.1392.
- dTDP-glucose(2-) => dTDP-4-dehydro-6-deoxy-alpha-D-glucose(2-) + H2O in the cytosol. DTDPglucose 4, 6-Dehydratase (EC 4.2.1.46), encoded by 525278.3.peg.1394 or 525278.3.peg.38.

Urea cycle
- L-Glutamate 5-semialdehyde => 1-Pyrroline-5-carboxylate + H2O + H+ in the cytosol. L-Glutamate 5-Semialdehyde Dehydratase (Spontaneous), no gene assigned.
- Carbamoyl phosphate + Ornithine <=> L-citrulline + H+ + phosphate in the cytosol. ornithine carbamoyltransferase (EC 2.1.3.3), encoded by 525278.3.1166_21.peg or 525278.3.2582_21.peg.

Heparan sulfate degradation
- H2O + Lactulose => D-Fructose + D-Galactose in the cytosol. B-galactosidase (Lactulose), encoded by 525278.3.277_15.peg.

tRNA Charging
- ATP + L-glutamate + tRNA (Glu) => AMP + L-Glutamyl-tRNA(Glu) + Diphosphate in the cytosol. Glutamyl-tRNA synthetase (EC 6.1.1.17), encoded by 525278.3.peg.2638.

Tetrahydrobiopterin metabolism
- GTP + H2O => 7,8-dihydroneopterin 3-triphosphate(4-) + Formate + H+ in the cytosol. GTP Cyclohydrolase I (EC 3.5.4.16), encoded by 525278.3.2020_1.peg.

Selenoamino acid metabolism
- H2O + selenomethionine <=> 2-Oxobutanoate + Methaneselenol + Ammonium in the cytosol. Cystathionine Gamma-Lyase (EC 4.4.1.1), encoded by 525278.3.2439.peg.
- ATP + H2O + Selenide => AMP + phosphate + Selenophosphate in the cytosol. Selenophosphate Synthase (EC 2.7.9.3), encoded by 525278.3.peg.1175.

Biosynthesis of siderophore group nonribosomal peptides
- H2O + Isochorismate => 2,3-Dihydro-2,3-dihydroxybenzoate + Pyruvate in the cytosol. isochorismatase (EC 3.3.2.1), encoded by 525278.3.peg.1908 or 525278.3.peg.2171.

Unassigned
- H+ + Oxaloacetate => CO2 + Pyruvate in the cytosol. Oxaloacetate Decarboxylase (EC 1.1.1.38, 1.1.1.40, 4.1.1.-, 4.1.1.3), encoded by (525278.3.peg.2686 and 525278.3.peg.2687) or (525278.3.peg.2694 and 525278.3.peg.2695).
- ATP + D-glycerate => 3-Phospho-D-glycerate + ADP + H+ in the cytosol. ATP:(R)-Glycerate 3-Phosphotransferase Ec:2.7.1.31, encoded by 525278.3.peg.1107.

Propanoate metabolism
- 2-Oxobutanoate + CoA => Formate + Propanoyl-CoA in the cytosol. 2-Oxobutanoate formate lyase (EC 2.3.1.54), encoded by 525278.3.peg.489.
- phosphate + Propanoyl-CoA => CoA + Propanoyl phosphate in the cytosol. Phosphate acetyltransferase (EC 2.3.1.8), encoded by 525278.3.peg.1794.

Oxidative phosphorylation
- H2O + Diphosphate => H+ + 2 phosphate in the cytosol. Inorganic Diphosphatase (EC 3.6.1.1), encoded by 525278.3.peg.491.

Lipoate metabolism
- ATP + Lipoate <=> lipoyl-AMP(1-) + Diphosphate in the cytosol. RE1944 (EC 2.3.1.65), encoded by 525278.3.peg.1487 or 525278.3.peg.748 or 525278.3.peg.915.

Bile acid metabolism
- H2O + taurochenodeoxycholate => chenodeoxycholate + H+ + Taurine in the extracellular space. Taurochenodeoxycholate hydrolysis by bile salt hydrolase (EC 3.5.1.24, EC 3.5.1.74), no gene assigned.
- H2O + taurocholate => Cholate + H+ + Taurine in the extracellular space. Taurocholate hydrolysis by bile salt hydrolase (EC 3.5.1.24), no gene assigned.

Lipopolysaccharide biosynthesis
- dTDP-4-dehydro-6-deoxy-L-mannose(2-) + H+ + NADPH <=> dTDP-L-rhamnose + NADP+ in the cytosol. dTDP-4-dehydrorhamnose reductase, reversible (EC 1.1.1.133), encoded by 525278.3.peg.1395.

Others
- H2O + Peptide-L-methionine + Oxidized thioredoxin <=> Peptide-L-methionine (R)-S-oxide + Reduced thioredoxin in the cytosol. Peptide-methionine thioredoxin-disulfide S-oxidoreductase, encoded by 525278.3.peg.2103.

Sulfur metabolism
- H+ + NADPH + Oxidized thioredoxin <=> NADP+ + Reduced thioredoxin in the cytosol. Thioredoxin reductase (EC 1.8.1.9), encoded by 525278.3.peg.2254 or 525278.3.peg.690.